Gut microbiome atlas model msp_1789: Fructose and mannose metabolism
Organism: Alloprevotella tannerae (metagenomic species pangenome msp_1789)
4 reactions.
The model file names no subsystems; reactions are grouped by the subsystem or pathway that their identifiers have in BiGG, VMH, KEGG or MetaCyc, so a group may be only a fragment of its pathway.

- D-mannose-6-phosphate <=> D-Mannose1-phosphate in the cytosol. D-Mannose 6-phosphate 1,6-phosphomutase (EC 5.4.2.8), no gene assigned.
- GTP + D-Mannose1-phosphate <=> PPi + GDP-mannose in the cytosol. GTP:alpha-D-mannose-1-phosphate guanylyltransferase (EC 2.7.7.13), no gene assigned.
- D-fructose-1-phosphate => Glycerone-phosphate + D-Glyceraldehyde in the cytosol. D-Fructose 1-phosphate D-glyceraldehyde-3-phosphate-lyase (EC 4.1.2.13), no gene assigned.
- ATP + L-Fucose <=> ADP + L-Fucose 1-phosphate in the cytosol. ATP:6-deoxy-L-galactose 1-phosphotransferase (EC 2.7.1.52), no gene assigned.